Lactobacillus casei strain B900021 (Tjmoutinho/Lactobacillus): Pentose and glucuronate interconversions
Organism: Lacticaseibacillus casei
13 reactions and 15 genes.
The model file names no subsystems; reactions are grouped by the subsystem or pathway that their identifiers have in BiGG, VMH, KEGG or MetaCyc, so a group may be only a fragment of its pathway.

1. ATP:D-ribulose 5-phosphotransferase (rxn01114_c), EC 2.7.1.16, 2.7.1.47
   ATP + D-Ribulose <=> ADP + H+ + D-Ribulose5-phosphate  (cytosol)
   Genes: 1582__SBML_DOTPSBML_DOT__peg_._2195

2. D-xylose aldose-ketose-isomerase (rxn01044_c), EC 5.3.1.5
   Xylose <=> D-Lyxulose  (cytosol)
   Genes: 1582__SBML_DOTPSBML_DOT__peg_._1335

3. UTP:alpha-D-glucose-1-phosphate uridylyltransferase (rxn00213_c), EC 2.7.7.9
   UTP + Glucose-1-phosphate <=> PPi + UDP-glucose  (cytosol)
   Genes: 1582__SBML_DOTPSBML_DOT__peg_._1384

4. D-Galacturonate aldose-ketose-isomerase (rxn01457_c), EC 5.3.1.12
   D-Galacturonate <=> D-Tagaturonate  (cytosol)
   Genes: 1582__SBML_DOTPSBML_DOT__peg_._2099

5. ATP:L-xylulose 1-phosphotransferase (rxn01390_c), EC 2.7.1.5
   ATP + L-Lyxulose <=> ADP + H+ + L-Xylulose 1-phosphate  (cytosol)
   Genes: 1582__SBML_DOTPSBML_DOT__peg_._1136

6. L-xylulose 1-phosphate glycolaldehyde-lyase (glycerone-phosphate-forming) (rxn01308_c), EC 4.1.2.19
   L-Xylulose 1-phosphate <=> Glycerone-phosphate + Glycolaldehyde  (cytosol)
   Genes: 1582__SBML_DOTPSBML_DOT__peg_._1413 or 1582__SBML_DOTPSBML_DOT__peg_._2076 or 1582__SBML_DOTPSBML_DOT__peg_._754

7. L-ribulose-5-phosphate 3-epimerase (rxn02321_c), EC 5.-.-.-, 5.1.3.1, 5.1.3.22
   L-ribulose-5-phosphate <=> L-Xylulose 5-phosphate  (cytosol)
   Genes: 1582__SBML_DOTPSBML_DOT__peg_._451 or 1582__SBML_DOTPSBML_DOT__peg_._884

8. D-Mannonate:NAD+ 5-oxidoreductase (rxn01775_c), EC 1.1.1.57
   NAD + D-Mannonate <=> NADH + H+ + D-Fructuronate  (cytosol)
   Genes: 1582__SBML_DOTPSBML_DOT__peg_._2097

9. D-glucuronate aldose-ketose-isomerase (rxn01080_c), EC 5.3.1.12
   Glucuronate <=> D-Fructuronate  (cytosol)
   Genes: 1582__SBML_DOTPSBML_DOT__peg_._2099

10. L-Arabitol:NADP+ 1-oxidoreductase (rxn01291_c), EC 1.1.1.21
   NADP + L-Lyxitol <=> NADPH + H+ + L-Arabinose  (cytosol)
   Genes: 1582__SBML_DOTPSBML_DOT__peg_._3000

11. L-Arabinose aldose-ketose-isomerase (rxn01292_c), EC 5.3.1.4
   L-Arabinose <=> L-Ribulose  (cytosol)
   Genes: 1582__SBML_DOTPSBML_DOT__peg_._667

12. D-mannonate hydro-lyase (rxn03885_c), EC 4.2.1.8
   D-Mannonate => H2O + 2-keto-3-deoxygluconate  (cytosol)
   Genes: 1582__SBML_DOTPSBML_DOT__peg_._2098

13. 2-Dehydro-3-deoxy-D-gluconate:NAD+ 5-oxidoreductase (rxn01124_c), EC 1.1.1.125, 1.1.1.127
   NAD + 2-keto-3-deoxygluconate <=> NADH + H+ + 2,5-Diketo-3-deoxy-D-gluconate  (cytosol)
   Genes: 1582__SBML_DOTPSBML_DOT__peg_._1668 or 1582__SBML_DOTPSBML_DOT__peg_._1668